One subsystem of blankName (saracardoso/Metabolic_Models), a genome-scale metabolic model of Homo sapiens: 4034 reactions and 586 genes (part 18 of 22).

3217. Extracellular Transport of gncore  1
   glcnac-alpha-1,4-core 1 [cytosol] => glcnac-alpha-1,4-core 1 [extracellular] Closed in the default model.

3218. Transport of 3-(4-Hydroxyphenyl)Lactate, Mitochondrial
   4-hydroxyphenyllactate [cytosol] + H+ [cytosol] => H+ [mitochondria] + 4-hydroxyphenyllactate [mitochondria] Closed in the default model.

3219. Transport of 3-Hydroxy-Isobutyrate, Mitochondrial
   3-hydroxyisobutyrate [mitochondria] => 3-hydroxyisobutyrate [cytosol]

3220. Transport of 3-Hydroxy-2-Methylpropanoate, Diffusion, EC 3.1.1.4
   3-hydroxyisobutyrate [cytosol] <=> 3-hydroxyisobutyrate [extracellular]

3221. Transport of 3-Hydroxypropionate, Mitochondrial
   hydracrylate [cytosol] <=> hydracrylate [mitochondria]

3222. Transport of N-Acetyl-L-Glutamate, Mitochondrial, EC 6.2.1.2
   N-acetyl-L-glutamate [cytosol] => N-acetyl-L-glutamate [mitochondria] Closed in the default model.

3223. Transport of L-Homoserine, Mitochondrial
   homoserine [mitochondria] => homoserine [cytosol] Closed in the default model.

3224. Transport of Phosphatidyl Glycerol Phosphate, Mitochondrial, EC 6.2.1.2
   PGP-CL pool [mitochondria] => PGP-CL pool [cytosol] Closed in the default model.

3225. Transport of O-Methylhippurate, Extracellular
   O-methylhippurate [cytosol] => O-methylhippurate [extracellular]
   Evidence: PMID 4436409 Closed in the default model.

3226. Transport of Prostaglandin E2, Mitochondrial
   prostaglandin E2 [mitochondria] => prostaglandin E2 [cytosol]
   Rhea 50987, 50984 Closed in the default model.

3227. Transport of 5Alpha-Cholest-7-En-3Beta-Ol, Endoplasmatic Reticulum
   lathosterol [cytosol] => lathosterol [endoplasmic reticulum] Closed in the default model.

3228. Transport of Phosphatidylglycerol, Endoplasmatic Reticulum
   PG-CL pool [mitochondria] => PG-CL pool [cytosol] Closed in the default model.

3229. Phosphatidylglycerol Transport, EC 3.1.3.18
   PG-CL pool [extracellular] <=> PG-CL pool [cytosol]
   Evidence: PMID 2164460, 6290284
   MetaNetX MNXR102544

3230. Phosphatidylglycerol Transport by ABCa3
   ATP [cytosol] + H2O [cytosol] + PG-CL pool [cytosol] => ADP [cytosol] + H+ [cytosol] + Pi [cytosol] + PG-CL pool [extracellular]
   Genes: ABCA3 Closed in the default model.

3231. Transport of Phosphorylase-Limit Dextrin
   glycogenin G4G4 [cytosol] => glycogenin G4G4 [extracellular] Closed in the default model.

3232. Transport of 3Alpha, 7Alpha-Dihydroxy-5Beta-Cholestanate, Active Transport
   3alpha,7alpha-dihydroxy-5beta-cholestanate [cytosol] + ATP [cytosol] + H2O [cytosol] => ADP [cytosol] + H+ [cytosol] + Pi [cytosol] + 3alpha,7alpha-dihydroxy-5beta-cholestanate [extracellular]
   Genes: ABCB11 or ABCC3 or ABCC11
   Evidence: PMID 19498215

3233. Transport of 3Alpha, 7Alpha-Dihydroxy-5Beta-Cholestanate, Sodium Symport
   3alpha,7alpha-dihydroxy-5beta-cholestanate [cytosol] + Na+ [cytosol] <=> Na+ [extracellular] + 3alpha,7alpha-dihydroxy-5beta-cholestanate [extracellular]
   Genes: SLC10A1
   Evidence: PMID 19498215

3234. Transport of 3Alpha, 7Alpha, 12Alpha-Trihydroxy-5Beta-Cholestanoate, Active Transport
   3alpha,7alpha,12alpha-trihydroxy-5beta-cholestanate [cytosol] + ATP [cytosol] + H2O [cytosol] => ADP [cytosol] + H+ [cytosol] + Pi [cytosol] + 3alpha,7alpha,12alpha-trihydroxy-5beta-cholestanate [extracellular]
   Genes: ABCB11 or ABCC3 or ABCC11
   Evidence: PMID 19498215

3235. Transport of 3Alpha, 7Alpha, 12Alpha-Trihydroxy-5Beta-Cholestanoate, Sodium Symport
   3alpha,7alpha,12alpha-trihydroxy-5beta-cholestanate [cytosol] + Na+ [cytosol] <=> Na+ [extracellular] + 3alpha,7alpha,12alpha-trihydroxy-5beta-cholestanate [extracellular]
   Genes: SLC10A1
   Evidence: PMID 19498215

3236. Transport of 5Beta-Cholestane-3Alpha, 7Alpha, 26-Triol, Active Transport
   5beta-cholestane-3alpha,7alpha,26-triol [cytosol] + ATP [cytosol] + H2O [cytosol] => ADP [cytosol] + H+ [cytosol] + Pi [cytosol] + 5beta-cholestane-3alpha,7alpha,26-triol [extracellular]
   Genes: ABCB11 or ABCC3 or ABCC11
   Evidence: PMID 19498215

3237. Transport of 5Beta-Cholestane-3Alpha, 7Alpha, 26-Triol, Sodium Symport
   5beta-cholestane-3alpha,7alpha,26-triol [cytosol] + Na+ [cytosol] <=> Na+ [extracellular] + 5beta-cholestane-3alpha,7alpha,26-triol [extracellular]
   Genes: SLC10A1
   Evidence: PMID 19498215

3238. Transport of 7-Ketolithocholate, Active Transport
   ATP [cytosol] + H2O [cytosol] + 7-Ketolithocholate [cytosol] => ADP [cytosol] + H+ [cytosol] + Pi [cytosol] + 7-Ketolithocholate [extracellular]
   Genes: ABCB11 or ABCC3 or ABCC11
   Evidence: PMID 19498215

3239. Transport of 7-Ketolithocholate, Sodium Symport
   Na+ [cytosol] + 7-Ketolithocholate [cytosol] <=> Na+ [extracellular] + 7-Ketolithocholate [extracellular]
   Genes: SLC10A1
   Evidence: PMID 19498215

3240. Transport of Glycylleucine by the Apical Pept1 Amino Acid Transporters
   H+ [extracellular] + Glycylleucine [extracellular] => H+ [cytosol] + Glycylleucine [cytosol]
   Genes: SLC15A1
   Evidence: PMID 7858848, 14965252, 14977407, 10330047
   MetaNetX MNXR100350 Closed in the default model.

3241. Hydrolysis of Glycylleucine
   H2O + Glycylleucine => glycine + leucine  (cytosol)
   Genes: DPEP1 or CNDP2
   Evidence: PMID 4074331, 964683
   MetaNetX MNXR100349 Closed in the default model.

3242. Transport of Phenylpyruvate via Proton Symport
   H+ [extracellular] + phenylpyruvate [extracellular] <=> H+ [cytosol] + phenylpyruvate [cytosol]
   Genes: SLC16A7 or SLC16A3 or SLC16A1
   Evidence: PMID 4418160

3243. Transport of Phenylpyruvate via Proton Symport, Mitochondrial
   H+ [mitochondria] + phenylpyruvate [mitochondria] <=> H+ [cytosol] + phenylpyruvate [cytosol]
   Genes: MPC1 and MPC2
   Evidence: PMID 22883228, 25748677

3244. Transport 3-Methoxy-4-Hydroxymandelate, Extracellular
   vanillylmandelate [cytosol] => vanillylmandelate [extracellular]
   Evidence: PMID 15317907

3245. Transport of Glyoxylate, Extracellular
   glyoxalate [cytosol] => glyoxalate [extracellular]
   Evidence: PMID 17055076, 23966945
   MetaNetX MNXR100306

3246. 2-Methylbutyrylglycine Transport, Mitochondrial
   2-methylbutyrylglycine [mitochondria] => 2-methylbutyrylglycine [cytosol] Closed in the default model.

3247. 3-Methyl-Crotonyl-Glycine Transport, Mitochondrial
   3-methylcrotonoylglycine [mitochondria] => 3-methylcrotonoylglycine [cytosol] Closed in the default model.

3248. Isovalerylglycine Transport, Mitochondrial
   isovalerylglycine [mitochondria] => isovalerylglycine [cytosol]

3249. Transport of N-Acetyl-Tyrosine into Cytosol
   N-Acetyl-Tyrosine [mitochondria] => N-Acetyl-Tyrosine [cytosol]
   Evidence: PMID 7705801, 2507878, 11005799 Closed in the default model.

3250. Secretion of N-Acetyl-Tyrosine
   N-Acetyl-Tyrosine [cytosol] => N-Acetyl-Tyrosine [extracellular]
   Evidence: PMID 7705801, 2507878, 11005799 Closed in the default model.

3251. Transport of Succinylacetone
   Succinylacetone [cytosol] => Succinylacetone [extracellular]

3252. Transport of Acetyl-Vanilalanine
   N-Acetylvanilalanine [mitochondria] => N-Acetylvanilalanine [cytosol] Closed in the default model.

3253. Secretion of Acetyl-Vanilalanine
   N-Acetylvanilalanine [cytosol] => N-Acetylvanilalanine [extracellular] Closed in the default model.

3254. Secretion of Vanil-Lactate
   Vanil-Lactate [cytosol] => Vanil-Lactate [extracellular] Closed in the default model.

3255. Transport of 2-Hydroxy-3-Methyl-Valerate
   2-Hydroxy-3-Methyl-Valerate [cytosol] => 2-Hydroxy-3-Methyl-Valerate [extracellular] Closed in the default model.

3256. Transport of 2-Hydroxy-Isovalerate
   2-Hydroxy-Isovalerate [cytosol] <=> 2-Hydroxy-Isovalerate [extracellular]

3257. Transport of 2-Methyl-3-Hydroxy-Butyrate, Mitochondrial
   2-Methyl-3-Hydroxy-Butyrate [mitochondria] => 2-Methyl-3-Hydroxy-Butyrate [cytosol] Closed in the default model.

3258. Transport of 2-Methyl-3-Hydroxy-Butyrate, Extracellular
   2-Methyl-3-Hydroxy-Butyrate [cytosol] => 2-Methyl-3-Hydroxy-Butyrate [extracellular] Closed in the default model.

3259. Transport of 2-Methyl-3-Oxo-Valerate, Mitochondrial
   2-Methyl-3-Oxo-Valerate [mitochondria] => 2-Methyl-3-Oxo-Valerate [cytosol]

3260. Transport of 2-Methyl-3-Hydroxy-Valerate
   2-Methyl-3-Hydroxy-Valerate [cytosol] => 2-Methyl-3-Hydroxy-Valerate [extracellular]

3261. Transport of 3-Hydroxy-3-Methyl-Glutarate
   3-Hydroxy-3-Methyl-Glutarate [cytosol] => 3-Hydroxy-3-Methyl-Glutarate [extracellular]

3262. Transport of 3-Methyl-Glutaconate, Mitochondrial
   3-Methyl-Glutaconate [mitochondria] => 3-Methyl-Glutaconate [cytosol] Closed in the default model.

3263. Transport of 3-Methyl-Glutaconate, Extracellular
   3-Methyl-Glutaconate [cytosol] => 3-Methyl-Glutaconate [extracellular] Closed in the default model.

3264. Transport of 3-Methyl-Glutarate
   3-Methyl-Glutarate [cytosol] => 3-Methyl-Glutarate [extracellular] Closed in the default model.

3265. Transport of Propionyl-Glycine, Mitochondrial
   Propionyl-Glycine [mitochondria] => Propionyl-Glycine [cytosol] Closed in the default model.

3266. Transport of Propionyl-Glycine, Extracellular
   Propionyl-Glycine [cytosol] => Propionyl-Glycine [extracellular] Closed in the default model.

3267. Transport of Mevalonate-Lactone
   Mevalonate-Lactone [cytosol] => Mevalonate-Lactone [extracellular]
   Evidence: PMID 11522061 Closed in the default model.

3268. Transport of Tiglylglycine, Mitochondrial
   Tiglyl Glycine [mitochondria] => Tiglyl Glycine [cytosol] Closed in the default model.

3269. Transport of Tiglylglycine, Extracellular
   Tiglyl Glycine [cytosol] => Tiglyl Glycine [extracellular] Closed in the default model.

3270. Transport of 3-Hydroxy-Glutarate, Mitochondrial
   3-Hydroxy-Glutarate [mitochondria] => 3-Hydroxy-Glutarate [cytosol]
   Evidence: PMID 16573641, 18348873, 16111821

3271. Transport of 3-Hydroxy-Glutarate, Extracellular
   3-Hydroxy-Glutarate [cytosol] => 3-Hydroxy-Glutarate [extracellular]
   Evidence: PMID 16573641, 18348873, 16111821 Closed in the default model.

3272. Transport of Glutaconate, Mitochondrial
   Glutaconate [mitochondria] => Glutaconate [cytosol]
   Evidence: PMID 15922108 Closed in the default model.

3273. Transport of Glutaconate, Extracellular
   Glutaconate [cytosol] => Glutaconate [extracellular]
   Evidence: PMID 15922108 Closed in the default model.

3274. Transport of 3-Hydroxy-Isovalerate, Mitochondrial
   3-Hydroxyisovaleric Acid [mitochondria] => 3-Hydroxyisovaleric Acid [cytosol]
   Evidence: PMID 4684367, 7116632 Closed in the default model.

3275. Transport of 3-Hydroxy-Isovalerate, Extracellular
   3-Hydroxyisovaleric Acid [cytosol] => 3-Hydroxyisovaleric Acid [extracellular]
   Evidence: PMID 4684367, 7116632 Closed in the default model.

3276. Transport of 3-Hydroxy-Adipate, Peroxisomal
   3-Hydroxy-Adipate [peroxisome] => 3-Hydroxy-Adipate [cytosol]
   Evidence: PMID 2739576

3277. Transport of 3-Hydroxy-Adipate, Extracellular
   3-Hydroxy-Adipate [cytosol] => 3-Hydroxy-Adipate [extracellular]
   Evidence: PMID 2739576

3278. Transportof 3-Hydroxy-Sebacic Acid, Peroxisomal
   3-Hydroxy-Sebacic Acid [peroxisome] => 3-Hydroxy-Sebacic Acid [cytosol]
   Evidence: PMID 8295400, 14708889, 1444166

3279. Transport of 3-Hydroxy-Sebacic Acid, Extracellular, EC 2.3.1.1
   3-Hydroxy-Sebacic Acid [cytosol] => 3-Hydroxy-Sebacic Acid [extracellular]
   Evidence: PMID 8295400, 14708889, 1444166

3280. Transport of 3-Hydoxy-Suberic Acid, Peroxisomal
   3-Hydoxy-Suberic Acid [peroxisome] => 3-Hydoxy-Suberic Acid [cytosol]
   Evidence: PMID 2001377

3281. Transport of 3-Hydoxy-Suberic Acid, Extracellular
   3-Hydoxy-Suberic Acid [cytosol] => 3-Hydoxy-Suberic Acid [extracellular]
   Evidence: PMID 2001377

3282. Transport of 5-Hydroxy-Hexanoate, Extracellular, EC 2.6.1.2
   5-Hydroxyhexanoic Acid [cytosol] => 5-Hydroxyhexanoic Acid [extracellular]
   Evidence: PMID 8371066 Closed in the default model.

3283. Transport of 7-Hydroxy-Octanoate, Extracellular
   7-Hydroxy-Octanoate [cytosol] => 7-Hydroxy-Octanoate [extracellular]
   Evidence: PMID 8799296, 2094705 Closed in the default model.

3284. Transport of Ethylmalonic Acid
   Ethylmalonic Acid [cytosol] => Ethylmalonic Acid [extracellular]
   Evidence: PMID 500826, 8283379, 22133302, 8725270 Closed in the default model.

3285. Transport of Hexanoyl-Glycine
   Hexanoyl-Glycine [cytosol] => Hexanoyl-Glycine [extracellular]
   Evidence: PMID 500826, 8283379, 22133302, 8725270 Closed in the default model.

3286. Transport of Methyl-Succinate
   Methyl-Succinate [cytosol] => Methyl-Succinate [extracellular]
   Evidence: PMID 8799296, 2094705 Closed in the default model.

3287. Transport of Suberyl-Glycine
   Suberyl-Glycine [cytosol] => Suberyl-Glycine [extracellular]
   Evidence: PMID 2775902, 947635 Closed in the default model.

3288. Transport of 4-Hydroxy-Butyrate, Mitochondrial
   4-Hydroxy-Butyrate [mitochondria] => 4-Hydroxy-Butyrate [cytosol]
   Evidence: PMID 9553943, 3126356

3289. Transport of 4-Hydroxy-Butyrate, Extracellular
   4-Hydroxy-Butyrate [cytosol] => 4-Hydroxy-Butyrate [extracellular]
   Evidence: PMID 9553943, 3126356

3290. 1-Alkyl 2-Acylglycerol 3-Phosphocholine Transport, EC 3.6.3.44, 3.6.3.1
   1-alkyl-2-lysoglycerol-3-phosphocholine [cytosol] + ATP [cytosol] + H2O [cytosol] => 1-alkyl-2-lysoglycerol-3-phosphocholine [extracellular] + ADP [cytosol] + H+ [cytosol] + Pi [cytosol]
   Genes: ABCB4 or ATP8B1 or ATP8B2 or ABCA1 or ATP10A
   Evidence: PMID 9070263, 11355874, 25947375 Closed in the default model.

3291. Transport of 1-Alkyl 2-Acteylglycerol 3-Phosphocholine, EC 3.6.3.44, 3.6.3.1
   2-acetyl-1-alkyl-sn-glycero-3-phosphocholine [cytosol] + ATP [cytosol] + H2O [cytosol] => 2-acetyl-1-alkyl-sn-glycero-3-phosphocholine [extracellular] + ADP [cytosol] + H+ [cytosol] + Pi [cytosol]
   Genes: ABCB4 or ATP8B1 or ATP8B2 or ABCA1 or ATP10A
   Evidence: PMID 9070263, 11355874, 25947375 Closed in the default model.

3292. Transport of Sphingomyeline
   SM pool [cytosol] => SM pool [extracellular]

3293. Extracellular Transport of Digalactosylceramidesulfate, Active Transport, EC 3.6.3.44
   ATP [cytosol] + digalactosylceramidesulfate [cytosol] + H2O [cytosol] => ADP [cytosol] + digalactosylceramidesulfate [extracellular] + H+ [cytosol] + Pi [cytosol]
   Genes: ABCB1 or ABCC1 Closed in the default model.

3294. Extracellular Transport of Sphingomyeline, Active Transport, EC 3.6.3.44
   ATP [cytosol] + H2O [cytosol] + SM pool [cytosol] => ADP [cytosol] + H+ [cytosol] + Pi [cytosol] + SM pool [extracellular]
   Genes: ABCB1 or ABCC1 Closed in the default model.

3295. Transport of 2-Hydroxy-Glutarate, Extracellular
   2-Hydroxy-Glutarate [cytosol] => 2-Hydroxy-Glutarate [extracellular]
   Evidence: PMID 16573641 Closed in the default model.

3296. Transport of Glutarate, Extracellular
   Glutarate [cytosol] => Glutarate [extracellular] Closed in the default model.

3297. Transport of 7Z, 10Z-Hexadecadienoic Acid into Cytosol
   7Z,10Z-Hexadecadienoic Acid [mitochondria] + H+ [inner mitochondria] => H+ [mitochondria] + 7Z,10Z-Hexadecadienoic Acid [cytosol]
   Genes: UCP1
   Evidence: PMID 20388489, 18628202, 11446442, 10428973 Closed in the default model.

3298. Transport of 7Z, 10Z-Hexadecadienoic Acid into Extracellular Space
   ATP [cytosol] + H2O [cytosol] + 7Z,10Z-Hexadecadienoic Acid [cytosol] => ADP [cytosol] + H+ [cytosol] + Pi [cytosol] + 7Z,10Z-Hexadecadienoic Acid [extracellular]
   Evidence: PMID 24653705, 9831619, 5555776, 23104810 Closed in the default model.

3299. Transport of 7, 10, 13-Hexadecatrienoic Acid into Cytosol
   (Z,Z,Z)-7,10,13-Hexadecatrienoic Acid [mitochondria] + H+ [inner mitochondria] => H+ [mitochondria] + (Z,Z,Z)-7,10,13-Hexadecatrienoic Acid [cytosol]
   Genes: UCP1
   Evidence: PMID 20388489, 18628202, 11446442, 10428973 Closed in the default model.

3300. Transport of 7, 10, 13-Hexadecatrienoic Acid into Extracellular Space
   ATP [cytosol] + H2O [cytosol] + (Z,Z,Z)-7,10,13-Hexadecatrienoic Acid [cytosol] => ADP [cytosol] + H+ [cytosol] + Pi [cytosol] + (Z,Z,Z)-7,10,13-Hexadecatrienoic Acid [extracellular]
   Evidence: PMID 24653705, 9831619, 5555776, 23104810 Closed in the default model.

3301. Transport of Trans-Delta-2-Heptadecanoic Acid, Mitochondrial
   Trans-Delta-2-Heptadecanoic Acid [mitochondria] + H+ [inner mitochondria] => H+ [mitochondria] + Trans-Delta-2-Heptadecanoic Acid [cytosol]
   Genes: UCP1
   Evidence: PMID 20388489, 18628202, 11446442, 10428973 Closed in the default model.

3302. Transport of Trans-Delta-2-Heptadecanoic Acid, Extracellular
   ATP [cytosol] + H2O [cytosol] + Trans-Delta-2-Heptadecanoic Acid [cytosol] => ADP [cytosol] + H+ [cytosol] + Pi [cytosol] + Trans-Delta-2-Heptadecanoic Acid [extracellular]
   Evidence: PMID 24653705, 9831619, 5555776, 23104810 Closed in the default model.

3303. Transport of Trans, Cis, Cis-2, 11, 14-Eicosatrienoic Acid
   ATP [cytosol] + H2O [cytosol] + Trans,Cis,Cis-2,11,14-Eicosatrienoic Acid [cytosol] => ADP [cytosol] + H+ [cytosol] + Pi [cytosol] + Trans,Cis,Cis-2,11,14-Eicosatrienoic Acid [extracellular] Closed in the default model.

3304. Transport of 5, 8, 11, 14, 17-Eicosapentenoic Acid, Mitochondrial
   5,8,11,14,17-Eicosapentenoic Acid [mitochondria] + H+ [inner mitochondria] => H+ [mitochondria] + 5,8,11,14,17-Eicosapentenoic Acid [cytosol]
   Genes: UCP1
   Evidence: PMID 20388489, 18628202, 11446442, 10428973 Closed in the default model.

3305. Transport of 5, 8, 11, 14, 17-Eicosapentenoic Acid, Extracellular Space
   ATP [cytosol] + H2O [cytosol] + 5,8,11,14,17-Eicosapentenoic Acid [cytosol] => ADP [cytosol] + H+ [cytosol] + Pi [cytosol] + 5,8,11,14,17-Eicosapentenoic Acid [extracellular]
   Evidence: PMID 24653705, 9831619, 5555776, 23104810 Closed in the default model.

3306. Transport of Androst-4-Ene-3, 17-Dione, Extracellular
   4-androstene-3,17-dione [cytosol] + ATP [cytosol] + H2O [cytosol] => ADP [cytosol] + H+ [cytosol] + Pi [cytosol] + 4-androstene-3,17-dione [extracellular]
   Genes: ABCB1
   Evidence: PMID 15290871

3307. Transport of 5Alpha-Androstane-3Alpha, 17Beta-Diol, Extracellular
   5alpha-androstane-3alpha,17beta-diol [cytosol] + ATP [cytosol] + H2O [cytosol] => ADP [cytosol] + H+ [cytosol] + Pi [cytosol] + 5alpha-androstane-3alpha,17beta-diol [extracellular]
   Genes: ABCB1
   Evidence: PMID 15290871

3308. Transport of 2-Hydroxyestradiol-17Beta, Extracellular
   2-hydroxyestradiol-17beta [cytosol] + ATP [cytosol] + H2O [cytosol] => ADP [cytosol] + H+ [cytosol] + Pi [cytosol] + 2-hydroxyestradiol-17beta [extracellular]
   Genes: ABCB1
   Evidence: PMID 15290871

3309. Transport of 2-Methoxyestrone, Extracellular
   2-methoxyestrone [cytosol] + ATP [cytosol] + H2O [cytosol] => ADP [cytosol] + H+ [cytosol] + Pi [cytosol] + 2-methoxyestrone [extracellular]
   Genes: ABCB1
   Evidence: PMID 15290871

3310. Transport of 2-Methoxyestradiol-17Beta, Extracellular
   2-methoxyestradiol-17beta [cytosol] + ATP [cytosol] + H2O [cytosol] => ADP [cytosol] + H+ [cytosol] + Pi [cytosol] + 2-methoxyestradiol-17beta [extracellular]
   Genes: ABCB1
   Evidence: PMID 15290871

3311. Transport of 21-Hydroxyallopregnanolone, Extracellular
   21-hydroxyallopregnanolone [cytosol] + ATP [cytosol] + H2O [cytosol] => ADP [cytosol] + H+ [cytosol] + Pi [cytosol] + 21-hydroxyallopregnanolone [extracellular]
   Genes: ABCB1
   Evidence: PMID 15290871

3312. Transport of 11-Deoxycortisol, Extracellular
   11-deoxycortisol [cytosol] + ATP [cytosol] + H2O [cytosol] => ADP [cytosol] + H+ [cytosol] + Pi [cytosol] + 11-deoxycortisol [extracellular]
   Genes: ABCB1
   Evidence: PMID 15290871

3313. Transport of 11-Deoxycorticosterone, Extracellular
   11-deoxycorticosterone [cytosol] + ATP [cytosol] + H2O [cytosol] => ADP [cytosol] + H+ [cytosol] + Pi [cytosol] + 11-deoxycorticosterone [extracellular]
   Genes: ABCB1
   Evidence: PMID 15290871

3314. Transport of Pregnenolone, Extracellular
   ATP [cytosol] + H2O [cytosol] + pregnenolone [cytosol] => ADP [cytosol] + H+ [cytosol] + Pi [cytosol] + pregnenolone [extracellular]
   Genes: ABCB1
   Evidence: PMID 15290871

3315. Transport of Allopregnanolone, Extracellular
   allopregnanolone [cytosol] + ATP [cytosol] + H2O [cytosol] => ADP [cytosol] + H+ [cytosol] + Pi [cytosol] + allopregnanolone [extracellular]
   Genes: ABCB1
   Evidence: PMID 15290871

3316. Transport of 17Alpha-Hydroxyprogesterone, Extracellular
   17alpha-hydroxyprogesterone [cytosol] + ATP [cytosol] + H2O [cytosol] => ADP [cytosol] + H+ [cytosol] + Pi [cytosol] + 17alpha-hydroxyprogesterone [extracellular]
   Genes: ABCB1
   Evidence: PMID 15290871

3317. Transport of 17Alpha-Hydroxypregnenolone, Extracellular
   17alpha-hydroxypregnenolone [cytosol] + ATP [cytosol] + H2O [cytosol] => ADP [cytosol] + H+ [cytosol] + Pi [cytosol] + 17alpha-hydroxypregnenolone [extracellular]
   Genes: ABCB1
   Evidence: PMID 15290871

3318. Transport of 5Alpha-Pregnane-3, 20-Dione, Extracellular
   5alpha-pregnane-3,20-dione [cytosol] + ATP [cytosol] + H2O [cytosol] => ADP [cytosol] + H+ [cytosol] + Pi [cytosol] + 5alpha-pregnane-3,20-dione [extracellular]
   Genes: ABCB1
   Evidence: PMID 15290871

3319. Transport of Pregnenolone Sulfate, Extracellular
   ATP [cytosol] + H2O [cytosol] + pregnenolone sulfate [cytosol] => ADP [cytosol] + H+ [cytosol] + Pi [cytosol] + pregnenolone sulfate [extracellular]
   Genes: ABCB1
   Evidence: PMID 15290871

3320. Transport of 17Alpha-Hydroxypregnenolone Sulfate, Extracellular
   17alpha-hydroxypregnenolone sulfate [cytosol] + ATP [cytosol] + H2O [cytosol] => ADP [cytosol] + H+ [cytosol] + Pi [cytosol] + 17alpha-hydroxypregnenolone sulfate [extracellular]
   Genes: ABCB1
   Evidence: PMID 15290871

3321. Transport (ATP-Dependent) into Extracellular Space, EC 3.6.3.44
   4-hydroxy-2-nonenal [cytosol] + ATP [cytosol] + H2O [cytosol] => ADP [cytosol] + H+ [cytosol] + Pi [cytosol] + 4-hydroxy-2-nonenal [extracellular]
   Genes: ABCC1
   Evidence: PMID 17121932

3322. Transport by Glut-5 Transporter into Extracellular Space
   D-glucarate [extracellular] => D-glucarate [cytosol]
   Genes: SLC2A5
   Evidence: PMID 23084044
   Rhea 28477, 28474 Closed in the default model.

3323. 2-Hydroxyphenylacetate Proton Symport, Cytosol, EC 3.6.3.44
   2-hydroxyphenylacetate [cytosol] + H+ [cytosol] <=> H+ [extracellular] + 2-hydroxyphenylacetate [extracellular]
   Genes: SLC16A1
   Evidence: PMID 15686408

3324. N (8)-Acetylspermidinium Transport, Cytosol
   N8-acetylspermidine [cytosol] <=> N8-acetylspermidine [extracellular]
   Genes: SLC22A1
   Evidence: PMID 23851697

3325. Facilitated Diffusion Through Uniport Oct1 into Extracellular Space, EC 3.6.3.44
   N-methylhistamine [cytosol] => N-methylhistamine [extracellular]
   Genes: SLC22A3
   Evidence: PMID 12883891, 16648665 Closed in the default model.

3326. Facilitated Diffusion Through Uniport Oct2 into Extracellular Space
   N-methylsalsolinol [cytosol] => N-methylsalsolinol [extracellular]
   Genes: SLC22A2
   Evidence: PMID 17460754 Closed in the default model.

3327. Facilitated Diffusion Through Uniport Oct2 into Extracellular Space, EC 3.6.3.44
   salsolinol [cytosol] <=> salsolinol [extracellular]
   Genes: SLC22A2
   Evidence: PMID 17460754

3328. Transport by Monocarboxylate Transporter-2 into Extracellular Space
   H+ [extracellular] + 2-oxobutyrate [extracellular] <=> 2-oxobutyrate [cytosol] + H+ [cytosol]
   Genes: SLC16A7
   Evidence: PMID 9786900, 17502341

3329. MAR05348
   2-oxobutyrate [cytosol] + H+ [cytosol] => 2-oxobutyrate [mitochondria] + H+ [mitochondria]
   Genes: SLC16A8 or SLC16A6 or SLC16A7 or SLC16A3 or SLC16A1 or SLC16A4 or SLC16A5
   Evidence: PMID 12107270, 12739169, 12829793, 17245649, 18375207, 8476015, 8557697, 9786900
   MetaNetX MNXR94813

3330. MAR05349
   2-oxobutyrate [mitochondria] + H+ [inner mitochondria] => 2-oxobutyrate [cytosol] + H+ [mitochondria]
   Genes: SLC16A8 or SLC16A6 or SLC16A7 or SLC16A3 or SLC16A1 or SLC16A4 or SLC16A5
   Evidence: PMID 17603022, 6240978, 7876265
   MetaNetX MNXR105472 Closed in the default model.

3331. Transport by ABCg2 into Extracellular Space, EC 3.6.3.44
   ATP [cytosol] + H2O [cytosol] + protoporphyrin [cytosol] => ADP [cytosol] + H+ [cytosol] + Pi [cytosol] + protoporphyrin [extracellular]
   Genes: ABCG2
   Evidence: PMID 20705604

3332. Tyraminium Proton Symport, Cytosol, EC 3.6.3.44
   H+ [cytosol] + tyramine [cytosol] => H+ [extracellular] + tyramine [extracellular]
   Genes: SLC29A4
   Evidence: PMID 16099839 Closed in the default model.

3333. Tyraminium Transport, Cytosol, EC 3.6.3.44
   tyramine [cytosol] <=> tyramine [extracellular]
   Genes: SLC22A2 or SLC22A3 or SLC22A1
   Evidence: PMID 16722235

3334. Tryptaminium Transport, Cytosol
   H+ [cytosol] + tryptamine [cytosol] => H+ [extracellular] + tryptamine [extracellular]
   Genes: SLC29A4
   Evidence: PMID 16099839, 22396231 Closed in the default model.

3335. Transport by Pmat Transporter into Extracellular Space, EC 3.6.3.44
   H+ [cytosol] + N-methylsalsolinol [cytosol] => H+ [extracellular] + N-methylsalsolinol [extracellular]
   Genes: SLC29A4
   Evidence: PMID 26376205 Closed in the default model.

3336. Transport in via Sodium Symport into Extracellular Space
   Na+ [extracellular] + selenomethionine [extracellular] => Na+ [cytosol] + selenomethionine [cytosol]
   Genes: (CLTRN and SLC6A19) or (ACE2 and SLC6A19) or SLC38A1 or SLC38A2 or SLC22A5 or SLC6A14
   Evidence: PMID 2723818 Closed in the default model.

3337. Assumed Passive Diffusion into Extracellular Space
   selenomethionine [extracellular] <=> selenomethionine [cytosol]

3338. Transport (ATP-Dependent) into Extracellular Space
   5(S)-HEPE [cytosol] + ATP [cytosol] + H2O [cytosol] => ADP [cytosol] + H+ [cytosol] + Pi [cytosol] + 5(S)-HEPE [extracellular]
   Genes: ABCC1 or ABCC4
   Evidence: PMID 18353444, 23945567

3339. Transport (ATP-Dependent) into Extracellular Space, EC 3.6.3.44
   5,15-DiHETE [cytosol] + ATP [cytosol] + H2O [cytosol] => ADP [cytosol] + H+ [cytosol] + Pi [cytosol] + 5,15-DiHETE [extracellular]
   Genes: ABCC1 or ABCC4
   Evidence: PMID 18353444, 23945567

3340. Transport (ATP-Dependent) into Extracellular Space
   15-deoxy-prostaglandin J2 [cytosol] + ATP [cytosol] + H2O [cytosol] => ADP [cytosol] + H+ [cytosol] + Pi [cytosol] + 15-deoxy-prostaglandin J2 [extracellular]
   Genes: ABCC1 or ABCC4
   Evidence: PMID 12835412, 18353444 Closed in the default model.

3341. Transport (ATP-Dependent) into Extracellular Space, EC 3.6.3.44
   11-dehydro-thromboxane B2 [cytosol] + ATP [cytosol] + H2O [cytosol] => ADP [cytosol] + H+ [cytosol] + Pi [cytosol] + 11-dehydro-thromboxane B2 [extracellular]
   Genes: ABCC1 or ABCC4
   Evidence: PMID 12835412, 18353444

3342. Transport by Ent1/Ent2 into Extracellular Space
   quinonoid dihydrobiopterin [extracellular] <=> quinonoid dihydrobiopterin [cytosol]
   Genes: SLC29A1 or SLC29A2
   Evidence: PMID 20956085

3343. Export Mediated by ATP Binding Cassette (ABC) Transporters, EC 3.6.3.44
   ATP [cytosol] + H2O [cytosol] + sphingosine-1-phosphate [cytosol] => ADP [cytosol] + H+ [cytosol] + Pi [cytosol] + sphingosine-1-phosphate [extracellular]
   Genes: ABCC1 or ABCA1 Closed in the default model.

3344. Facilitated Diffusion Through Uniport Octs Transporters into Extracellular Space
   1,3-diaminopropane [cytosol] <=> 1,3-diaminopropane [extracellular]
   Genes: SLC22A2 or SLC22A3 or SLC22A1
   Evidence: PMID 23458604, 21128598

3345. (3, 4-Dihydroxyphenyl)Acetate (Dopac) Transport, Cytosol
   3,4-dihydroxyphenylacetate [cytosol] <=> 3,4-dihydroxyphenylacetate [extracellular]
   Genes: SLC22A8 or SLC22A6
   Evidence: PMID 14737013

3346. 3, 4-Dihydroxymandelate Transport, Cytosol
   3,4-dihydroxymandelate [cytosol] <=> 3,4-dihydroxymandelate [extracellular]
   Genes: SLC22A8 or SLC22A6
   Evidence: PMID 14737013

3347. 5-Methoxytryptophol Transport, Cytosol
   5-methoxytryptophol [cytosol] <=> 5-methoxytryptophol [extracellular]
   Genes: SLC22A8 or SLC22A6
   Evidence: PMID 14737013

3348. Transport of Isobutyrylglycine into Cytosol
   isobutyrylglycine [mitochondria] => isobutyrylglycine [cytosol]
   Evidence: PMID 20836999 Closed in the default model.

3349. Transport of Isobutyrylglycine into Extracellular Space, EC 3.1.2.2
   isobutyrylglycine [cytosol] => isobutyrylglycine [extracellular]
   Evidence: PMID 20836999 Closed in the default model.

3350. Transport of N-Acetyl-L-Cysteine into Cytosol
   N-acetyl-L-cysteine [mitochondria] <=> N-acetyl-L-cysteine [cytosol]

3351. Transport of N-Acetyl-L-Cysteine into Extracellular Space
   N-acetyl-L-cysteine [cytosol] <=> N-acetyl-L-cysteine [extracellular]

3352. Transport of Trans-4-Coumarate, Mitochondrial
   4-coumarate [mitochondria] <=> 4-coumarate [cytosol]

3353. Transport of 4-Hydroxybenzoate, Extracellular Space
   4-hydroxybenzoate [cytosol] => 4-hydroxybenzoate [extracellular]

3354. Transport of Succinic Semialdehyde, Mitochondrial
   succinate semialdehyde [mitochondria] => succinate semialdehyde [cytosol] Closed in the default model.

3355. Transport of Succinic Semialdehyde, Extracellular Space, EC 3.1.2.2
   succinate semialdehyde [cytosol] => succinate semialdehyde [extracellular] Closed in the default model.

3356. Transport of 15(R)-HEPE, Endoplasmatic Reticulum, Active Transport
   15(R)-HEPE [endoplasmic reticulum] + ATP [endoplasmic reticulum] + H2O [endoplasmic reticulum] => 15(R)-HEPE [cytosol] + ADP [endoplasmic reticulum] + H+ [endoplasmic reticulum] + Pi [endoplasmic reticulum]
   Evidence: PMID 24653705, 9831619, 5555776, 23104810 Closed in the default model.

3357. Transport of 15(R)-HEPE, Extracellular Space, Active Transport, EC 3.1.2.2
   15(R)-HEPE [cytosol] + ATP [cytosol] + H2O [cytosol] => ADP [cytosol] + H+ [cytosol] + Pi [cytosol] + 15(R)-HEPE [extracellular]
   Evidence: PMID 24653705, 9831619, 5555776, 23104810

3358. Transport of Succinic Semialdehyde, Mitochondrial
   ecgonine-methyl ester [endoplasmic reticulum] <=> ecgonine-methyl ester [cytosol]

3359. Transport of Succinic Semialdehyde, Extracellular Space
   ecgonine-methyl ester [cytosol] <=> ecgonine-methyl ester [extracellular]

3360. Transport of 12 Hydroxy Arachidonic Acid, Endoplasmatic Reticulum, Active Transport
   12-hydroxy-arachidonate [endoplasmic reticulum] + ATP [endoplasmic reticulum] + H2O [endoplasmic reticulum] => ADP [endoplasmic reticulum] + H+ [endoplasmic reticulum] + Pi [endoplasmic reticulum] + 12-hydroxy-arachidonate [cytosol]
   Evidence: PMID 9831619, 5555776, 23104810

3361. Transport of 12 Hydroxy Arachidonic Acid, Extracellular Space, Active Transport
   ATP [cytosol] + H2O [cytosol] + 12-hydroxy-arachidonate [cytosol] => ADP [cytosol] + H+ [cytosol] + Pi [cytosol] + 12-hydroxy-arachidonate [extracellular]
   Evidence: PMID 9831619, 5555776, 23104810

3362. Transport of 18 Hydroxy Arachidonic Acid, Endoplasmatic Reticulum, Active Transport
   18-hydroxy-arachidonate [endoplasmic reticulum] + ATP [endoplasmic reticulum] + H2O [endoplasmic reticulum] => ADP [endoplasmic reticulum] + H+ [endoplasmic reticulum] + Pi [endoplasmic reticulum] + 18-hydroxy-arachidonate [cytosol]
   Evidence: PMID 9831619, 5555776, 23104810

3363. Transport of 18 Hydroxy Arachidonic Acid, Extracellular Space, Active Transport
   ATP [cytosol] + H2O [cytosol] + 18-hydroxy-arachidonate [cytosol] => ADP [cytosol] + H+ [cytosol] + Pi [cytosol] + 18-hydroxy-arachidonate [extracellular]
   Evidence: PMID 9831619, 5555776, 23104810

3364. Transport of Squalene, Endoplasmatic Reticulum, within Chylomicron
   squalene [endoplasmic reticulum] => squalene [cytosol]
   Evidence: PMID 10998465
   MetaNetX MNXR104530 Closed in the default model.

3365. Transport of Squalene, Extracellular Space, within Chylomicron
   squalene [cytosol] => squalene [extracellular]
   Evidence: PMID 10998465

3366. Transport of 5-Guanidino-2-Oxopentanoic Acid, Peroxisomal
   5-guanidino-2-oxopentanoate [peroxisome] <=> 5-guanidino-2-oxopentanoate [cytosol]

3367. Transport of 5-Guanidino-2-Oxopentanoic Acid, Extracellular
   5-guanidino-2-oxopentanoate [cytosol] <=> 5-guanidino-2-oxopentanoate [extracellular]

3368. Transport of 3Beta-Hydroxyandrost-5-En-17-One
   ATP [cytosol] + dehydroepiandrosterone [cytosol] + H2O [cytosol] => ADP [cytosol] + H+ [cytosol] + Pi [cytosol] + dehydroepiandrosterone [extracellular]
   Evidence: PMID 15448171

3369. Transport of 16Alpha-Hydroxydehydroepiandrosterone, Endoplasmatic Reticulum
   16alpha-hydroxydehydroepiandrosterone [endoplasmic reticulum] + ATP [cytosol] + H2O [cytosol] => ADP [cytosol] + H+ [cytosol] + Pi [cytosol] + 16alpha-hydroxydehydroepiandrosterone [cytosol]
   Evidence: PMID 15290871

3370. Transport of 16Alpha-Hydroxydehydroepiandrosterone, Extracellular
   ATP [cytosol] + H2O [cytosol] + 16alpha-hydroxydehydroepiandrosterone [cytosol] => ADP [cytosol] + H+ [cytosol] + Pi [cytosol] + 16alpha-hydroxydehydroepiandrosterone [extracellular]
   Genes: ABCB1
   Evidence: PMID 15290871

3371. Transport of 5Alpha-Androstane-3, 17-Dione, Endoplasmatic Reticulum
   5alpha-androstane-3,17-dione [endoplasmic reticulum] + ATP [cytosol] + H2O [cytosol] => 5alpha-androstane-3,17-dione [cytosol] + ADP [cytosol] + H+ [cytosol] + Pi [cytosol]
   Evidence: PMID 15290871 Closed in the default model.

3372. Transport of 5Alpha-Androstane-3, 17-Dione, Extracellular
   5alpha-androstane-3,17-dione [cytosol] + ATP [cytosol] + H2O [cytosol] => ADP [cytosol] + H+ [cytosol] + Pi [cytosol] + 5alpha-androstane-3,17-dione [extracellular]
   Genes: ABCB1
   Evidence: PMID 15290871

3373. Transport of Estrone, Extracellular
   ATP [cytosol] + estrone [cytosol] + H2O [cytosol] => ADP [cytosol] + H+ [cytosol] + Pi [cytosol] + estrone [extracellular]
   Evidence: PMID 15290871, 11105986

3374. Transport of 2-Hydroxyestrone, Extracellular
   2-hydroxyestrone [cytosol] + ATP [cytosol] + H2O [cytosol] => ADP [cytosol] + H+ [cytosol] + Pi [cytosol] + 2-hydroxyestrone [extracellular]
   Evidence: PMID 15290871, 11105986

3375. Transport of Cholesterol-Ester-Palm, Endoplasmatic Reticulum, within Lipoproteins
   cholesterol-ester-palm [endoplasmic reticulum] => cholesterol-ester-palm [cytosol]
   Evidence: PMID 10998465 Closed in the default model.

3376. Transport of Cholesterol-Ester-Palm, Extracellular Space, within Lipoproteins
   cholesterol-ester-palm [cytosol] => cholesterol-ester-palm [extracellular]
   Evidence: PMID 10998465 Closed in the default model.

3377. Transport of (24S)-24-Hydroxycholesterol, Endoplasmatic Reticulum, within Lipoproteins
   24-hydroxycholesterol [endoplasmic reticulum] => 24-hydroxycholesterol [cytosol]
   Evidence: PMID 10998465 Closed in the default model.

3378. Transport of (24S)-24-Hydroxycholesterol, Extracellular Space, within Lipoproteins
   24-hydroxycholesterol [cytosol] => 24-hydroxycholesterol [extracellular]
   Evidence: PMID 10998465

3379. Transport of 25-Hydroxycholesterol, Endoplasmatic Reticulum, within Lipoproteins
   25-hydroxycholesterol [endoplasmic reticulum] => 25-hydroxycholesterol [cytosol]
   Evidence: PMID 10998465

3380. Transport of 25-Hydroxycholesterol, Extracellular Space, within Lipoproteins
   25-hydroxycholesterol [cytosol] => 25-hydroxycholesterol [extracellular]
   Evidence: PMID 10998465

3381. Transport of Desmosterol, Endoplasmatic Reticulum, within Lipoproteins
   desmosterol [endoplasmic reticulum] => desmosterol [cytosol]
   Evidence: PMID 10998465 Closed in the default model.

3382. Transport of Desmosterol, Extracellular Space, within Lipoproteins
   desmosterol [cytosol] => desmosterol [extracellular]
   Evidence: PMID 10998465

3383. Transport of 3-Iodo-L-Tyrosine
   3-iodo-L-tyrosine [cytosol] + Na+ [extracellular] <=> Na+ [cytosol] + 3-iodo-L-tyrosine [extracellular]

3384. Transport of 3, 5-Diiodo-L-Tyrosine
   3,5-diiodo-L-tyrosine [cytosol] + Na+ [extracellular] <=> Na+ [cytosol] + 3,5-diiodo-L-tyrosine [extracellular]

3385. Transport of 13-Cis-Retinoate
   13-cis-retinoate [cytosol] <=> 13-cis-retinoate [extracellular]

3386. Transport of 9-Cis-Retinoate
   9-cis-retinoate [cytosol] <=> 9-cis-retinoate [extracellular]

3387. 2, 5-Dihydroxybenzoate Diffusion, Cytosol
   2,5-dihydroxybenzoate [cytosol] <=> 2,5-dihydroxybenzoate [extracellular]

3388. Formyl-N-Acetyl-5-Methoxykynurenamine Diffusion, Cytosol
   formyl-N-acetyl-5-methoxykynurenamine [cytosol] <=> formyl-N-acetyl-5-methoxykynurenamine [extracellular]

3389. Peroxynitrite Diffusion, Cytosol
   peroxynitrite [cytosol] <=> peroxynitrite [extracellular]
   Evidence: PMID 19267456

3390. Transport of HomocysteineThiolactone
   homocysteine-thiolactone [cytosol] <=> homocysteine-thiolactone [extracellular]
   Evidence: PMID 22406444

3391. Transport (ATP-Dependent) into Extracellular Space
   ATP [cytosol] + gamma-glutamyl-cysteine [cytosol] + H2O [cytosol] => ADP [cytosol] + H+ [cytosol] + Pi [cytosol] + gamma-glutamyl-cysteine [extracellular]
   Evidence: PMID 12897433

3392. Melatonin Diffusion, Cytosol
   melatonin [cytosol] => melatonin [extracellular]
   Evidence: PMID 15649735

3393. 6-Hydroxymelatonin Diffusion, Cytosol
   6-hydroxymelatonin [cytosol] => 6-hydroxymelatonin [extracellular]

Subsystem: Transport reactions